One subsystem of azospira_genomic (mishakula-group/community_sampling), a genome-scale metabolic model of an organism or community that the file does not name: 6 reactions and 4 genes.
The model file names no subsystems; reactions are grouped by the subsystem or pathway that their identifiers have in BiGG, VMH, KEGG or MetaCyc, so a group may be only a fragment of its pathway.

1. N6-(1,2-dicarboxyethyl)AMP AMP-lyase (fumarate-forming), EC 4.3.2.2
   Adenylosuccinate0 [oryzae_c] + 0.01 oryzae_ADSL1r_oryzae_c upper bound [fraction_reaction] <-> AMP0 [oryzae_c] + Fumarate0 [oryzae_c] + 0.01 oryzae_ADSL1r_oryzae_c lower bound [fraction_reaction]
   Genes: oryzae_NC_016616_1_3571047_3569683
   KEGG R01083; MetaNetX MNXR95493

2. 1-(5'-Phosphoribosyl)-5-amino-4-(N-succinocarboxamide)-imidazole AMP-lyase, EC 4.3.2.2
   SAICAR0 [oryzae_c] + 0.01 oryzae_rxn03136_oryzae_c0_oryzae_c upper bound [fraction_reaction] <-> H+0 [oryzae_c] + Fumarate0 [oryzae_c] + AICAR0 [oryzae_c] + 0.01 oryzae_rxn03136_oryzae_c0_oryzae_c lower bound [fraction_reaction]
   Genes: oryzae_NC_016616_1_3571047_3569683
   MetaNetX MNXR95494

3. 10-Formyltetrahydrofolate:5'-phosphoribosyl-5-amino-4-imidazolecarboxamide formyltransferase, EC 2.1.2.3
   10-Formyltetrahydrofolate0 [oryzae_c] + AICAR0 [oryzae_c] + 0.01 oryzae_AICART_oryzae_c upper bound [fraction_reaction] <-> Tetrahydrofolate0 [oryzae_c] + FAICAR0 [oryzae_c] + 0.01 oryzae_AICART_oryzae_c lower bound [fraction_reaction]
   Genes: oryzae_NC_016616_1_1675193_1676749
   KEGG R04560; MetaNetX MNXR95639

4. IMP 1,2-hydrolase (decyclizing), EC 3.5.4.10
   H2O0 [oryzae_c] + IMP0 [oryzae_c] + 0.01 oryzae_ICH_oryzae_c upper bound [fraction_reaction] <-> FAICAR0 [oryzae_c] + 0.01 oryzae_ICH_oryzae_c lower bound [fraction_reaction]
   Genes: oryzae_NC_016616_1_1675193_1676749
   KEGG R01127; MetaNetX MNXR100783

5. NCAIR synthetase and NCAIR mutase, EC 6.3.4.18
   ATP0 [oryzae_c] + H2CO30 [oryzae_c] + AIR0 [oryzae_c] + 0.01 oryzae_rxn05229_oryzae_c0_oryzae_c upper bound [fraction_reaction] -> Phosphate0 [oryzae_c] + H+0 [oryzae_c] + ADP0 [oryzae_c] + 5'-Phosphoribosyl-4arboxy-5-aminoimidazole0 [oryzae_c]
   Genes: NC_016616_1_91079_90006 [oryzae_NC_016616_1_91079_90006]

6. 1-(5-Phosphoribosyl)-5-amino-4-carboxyimidazole:L-aspartate ligase (ADP-forming), EC 6.3.2.6
   ATP0 [oryzae_c] + L-Aspartate0 [oryzae_c] + 5'-Phosphoribosyl-4arboxy-5-aminoimidazole0 [oryzae_c] + 0.01 oryzae_rxn03147_oryzae_c0_oryzae_c upper bound [fraction_reaction] -> Phosphate0 [oryzae_c] + H+0 [oryzae_c] + ADP0 [oryzae_c] + SAICAR0 [oryzae_c]
   Genes: NC_016616_1_45622_44687 [oryzae_NC_016616_1_45622_44687]
   MetaNetX MNXR103158

Subsystem: IMPSYN-HIGH-HCO3